A KEGG organism pathway
Organism: Granulibacter bethesdensis CGDNIH1 (Prokaryotes > Bacteria > Alphaproteobacteria > Granulibacter)
Projected from a reference pathway through KEGG orthologs, so not all of it need apply to this organism.

Reactions
* beta-Alanine => Pantothenate. ATP + (R)-Pantoate + beta-Alanine <=> AMP + Diphosphate + Pantothenate (R02473, EC 6.3.2.1). Catalysed by pantoate--beta-alanine ligase: GbCGDNIH1_0758.
* 3-Ureidopropionate <=> beta-Alanine. 3-Ureidopropionate + H2O <=> beta-Alanine + CO2 + Ammonia (R00905, EC 3.5.1.6). Catalysed by beta-ureidopropionase / N-carbamoyl-L-amino-acid hydrolase: GbCGDNIH1_0310.

Name of this pathway: beta-Alanine metabolism - Granulibacter bethesdensis CGDNIH1
KEGG pathway gbe00410
Class: Metabolism > Metabolism of other amino acids
